Fatty Acid Degradation in Bacteroidales bacterium UBA4298
Subsystem of 1950563.0 (lanl/friendlyNets), a genome-scale metabolic model of Bacteroidales bacterium UBA4298. It holds 10 reactions and 3 genes.
The model file names no subsystems; reactions are grouped by the subsystem or pathway that their identifiers have in BiGG, VMH, KEGG or MetaCyc, so a group may be only a fragment of its pathway.

1. Octanoyl-CoA:oxygen 2-oxidoreductase, EC 1.3.3.6, 1.3.99.-, 1.3.99.13
   FAD + Octanoyl-CoA + H+ <-> FADH2 + (2E)-Octenoyl-CoA  (cytosol)
   Genes: MDA3822151.1 or MDA3822596.1

2. (S)-3-Hydroxybutanoyl-CoA:NAD+ oxidoreductase, EC 1.1.1.211, 1.1.1.35
   (S)-3-Hydroxybutyryl-CoA + NAD <-> Acetoacetyl-CoA + NADH + H+  (cytosol)
   Genes: MDA3822263.1

3. Lauroyl-CoA:(acceptor) 2,3-oxidoreductase, EC 1.3.3.6, 1.3.99.-, 1.3.99.13
   Lauroyl-CoA + FAD + H+ <-> (2E)-Dodecenoyl-CoA + FADH2  (cytosol)
   Genes: MDA3822151.1 or MDA3822596.1

4. Decanoyl-CoA:(acceptor) 2,3-oxidoreductase, EC 1.3.3.6, 1.3.99.-, 1.3.99.13
   Decanoyl-CoA + FAD + H+ <-> (2E)-Decenoyl-CoA + FADH2  (cytosol)
   Genes: MDA3822151.1 or MDA3822596.1

5. Glutaryl-CoA:(acceptor) 2,3-oxidoreductase (decarboxylating), EC 1.3.99.7
   Glutaryl-CoA + FAD + H+ -> Crotonyl-CoA + CO2 + FADH2  (cytosol)
   Genes: MDA3822151.1

6. Butanoyl-CoA:oxygen 2-oxidoreductase, EC 1.3.3.6, 1.3.8.1, 1.3.99.-
   Crotonyl-CoA + FADH2 -> FAD + H+ + Butyryl-CoA  (cytosol)
   Genes: MDA3822151.1 or MDA3822596.1

7. Tetradecanoyl-CoA:(acceptor) 2,3-oxidoreductase, EC 1.3.3.6, 1.3.99.-, 1.3.99.13
   FAD + H+ + Myristoyl-CoA <-> (2E)-Tetradecenoyl-CoA + FADH2  (cytosol)
   Genes: MDA3822151.1

8. Palmitoyl-CoA:oxygen 2-oxidoreductase, EC 1.3.3.6, 1.3.8.9, 1.3.99.-
   FAD + H+ + Palmitoyl-CoA <-> (2E)-Hexadecenoyl-CoA + FADH2  (cytosol)
   Genes: MDA3822151.1 or MDA3822596.1

9. Hexanoyl-CoA:(acceptor) 2,3-oxidoreductase, EC 1.3.3.6, 1.3.8.1, 1.3.99.-
   FAD + H+ + Hexanoyl-CoA <-> (2E)-Hexenoyl-CoA + FADH2  (cytosol)
   Genes: MDA3822151.1 or MDA3822596.1

10. Acetyl-CoA:acetyl-CoA C-acetyltransferase, EC 2.3.1.9
   2 Acetyl-CoA -> CoA + Acetoacetyl-CoA  (cytosol)

Genes: MDA3822151.1, MDA3822596.1, MDA3822263.1